A KEGG organism pathway
Organism: Bacillus velezensis SQR9 (Prokaryotes > Bacteria > Bacilli > Bacillus)
Derived from the reference map by orthology, which does not show that the pathway is active here.

[Reaction sequence 1]
(1) D-Glucose 1-phosphate => dTDP-glucose. dTTP + D-Glucose 1-phosphate <=> Diphosphate + dTDP-glucose (R02328, EC 2.7.7.24). Catalysed by glucose-1-phosphate thymidylyltransferase: spsI (V529_37810).
(2) dTDP-glucose => dTDP-4-oxo-6-deoxy-D-glucose. dTDP-glucose <=> dTDP-4-oxo-6-deoxy-D-glucose + H2O (R06513, EC 4.2.1.46). Catalysed by dTDP-glucose 4,6-dehydratase: spsJ (V529_37800).
(3) dTDP-4-oxo-6-deoxy-D-glucose <=> dTDP-4-dehydro-beta-L-rhamnose (R06514, EC 5.1.3.13). Catalysed by dTDP-4-dehydrorhamnose 3,5-epimerase: spsL (V529_37780).
(4) dTDP-4-dehydro-beta-L-rhamnose => dTDP-L-rhamnose. dTDP-L-rhamnose + NADP+ <=> dTDP-4-dehydro-beta-L-rhamnose + NADPH + H+ (R02777, EC 1.1.1.133). Catalysed by dTDP-4-dehydrorhamnose reductase: spsK (V529_37790).

The pathway described above: Polyketide sugar unit biosynthesis - Bacillus velezensis SQR9
KEGG pathway bamy00523
Class: Metabolism > Metabolism of terpenoids and polyketides

[Modules complete in this genome]
  dTDP-L-Rha biosynthesis, Glc-1P => dTDP-L-Rha (M00793)
